mycolyl-arabinogalactan-peptidoglycan complex biosynthesis in an organism or community that the file does not name
Subsystem of C_symbiosum (DriesClose/Validation-PaRMMoSaHN), a genome-scale metabolic model of an organism or community that the file does not name. It holds 4 reactions and 2 genes.

1. UDPglucose 4-epimerase, EC 5.1.3.2
   UDP-glucose <-> UDP-galactose  (cytosol)
   Genes: NOEMGP_01170

2. UDP-D-galactopyranose furanomutase, EC 5.4.99.9
   UDP-galactose <-> UDP-D-galacto-1,4-furanose  (cytosol)
   Genes: NOEMGP_16525

3. UDP-N-acetyl-D-glucosamine 4-epimerase, EC 5.1.3.7
   UDP-N-acetylglucosamine <-> UDP-N-acetyl-D-galactosamine  (cytosol)
   Genes: NOEMGP_01170

4. dTDPglucose 4-epimerase, EC 5.1.3.2
   dTDPglucose <-> dTDP-galactose  (cytosol)
   Genes: NOEMGP_01170

Genes: NOEMGP_01170, NOEMGP_16525